1598147.0 (lanl/friendlyNets): beta-Alanine metabolism
Organism: Planococcus faecalis
3 reactions and 8 genes.
The model file names no subsystems; reactions are grouped by the subsystem or pathway that their identifiers have in BiGG, VMH, KEGG or MetaCyc, so a group may be only a fragment of its pathway.

1. L-aspartate 1-carboxy-lyase (beta-alanine-forming) (rxn00346_c0), EC 4.1.1.11, 4.1.1.15
   L-Aspartate + H+ → beta-Alanine + CO2  (cytosol)
   Genes: WP_071154478.1

2. 3-aminopropanal:NAD+ oxidoreductase (rxn00653_c0), EC 1.2.1.-, 1.2.1.19, 1.2.1.3
   NADH + 2 H+ + beta-Alanine ⇌ 3-Aminopropanal + H2O + NAD  (cytosol)
   Genes: WP_078080206.1 or WP_078080592.1 or WP_177167594.1 or WP_071153349.1 or WP_237150185.1 or WP_071153726.1

3. (R)-Pantoate:beta-alanine ligase (AMP-forming) (rxn01791_c0), EC 6.3.2.1
   ATP + beta-Alanine + Pantoate → PPi + AMP + 2 H+ + PAN  (cytosol)
   Genes: WP_071154479.1

Genes: WP_071154478.1, WP_078080206.1, WP_078080592.1, WP_177167594.1, WP_071153349.1, WP_237150185.1, WP_071153726.1, WP_071154479.1